Membrane Lipid Metabolism in Escherichia coli str. K-12 substr. MG1655
Subsystem of iML1515_trimmed_acetate_fva99 (PhysiCelldFBA/dfba_sbml_models), a genome-scale metabolic model of Escherichia coli str. K-12 substr. MG1655. It holds 42 reactions and 16 genes.
The model file names no subsystems; reactions are grouped by the subsystem or pathway that their identifiers have in BiGG, VMH, KEGG or MetaCyc, so a group may be only a fragment of its pathway.

1. 3-hydroxyacyl-CoA dehydratase (3-hydroxyoctadecanoyl-CoA) (ECOAH8), EC 4.2.1.134, 4.2.1.17
   (S)-3-Hydroxyoctadecanoyl-CoA <=> H2O + Trans-Octadec-2-enoyl-CoA  (cytosol)
   Genes: fadJ [b2341] or fadB [b3846]
   MetaNetX MNXR97893

2. Acyl-CoA dehydrogenase (octadecanoyl-CoA) (ACOAD8f)
   Flavin adenine dinucleotide oxidized + Stearoyl-CoA (n-C18:0CoA) => Flavin adenine dinucleotide reduced + Trans-Octadec-2-enoyl-CoA  (cytosol)
   Genes: fadE [b0221]
   Rhea 40846, 47240; MetaNetX MNXR95317

3. Acyl-CoA dehydrogenase (tetradecanoyl-CoA) (ACOAD6f), EC 1.3.99.3, 1.3.8.9, 1.3.99.-, 1.3.3.6, 1.3.8.8, 1.3.8.7
   Flavin adenine dinucleotide oxidized + Tetradecanoyl-CoA (n-C14:0CoA) <=> Flavin adenine dinucleotide reduced + Trans-Tetradec-2-enoyl-CoA  (cytosol)
   Genes: fadE [b0221]
   Rhea 28361, 28358; KEGG R03990; MetaNetX MNXR95300

4. 3-hydroxyacyl-CoA dehydratase (3-hydroxytetradecanoyl-CoA) (ECOAH6), EC 4.2.1.17, 4.2.1.74
   (S)-3-Hydroxytetradecanoyl-CoA <=> H2O + Trans-Tetradec-2-enoyl-CoA  (cytosol)
   Genes: fadJ [b2341] or fadB [b3846]
   Rhea 31173, 31171; KEGG R04740; MetaNetX MNXR97891

5. 3-cis-2-trans-enoyl-CoA isomerase (CTECOAI6), EC 5.3.3.8
   Tetradecenoyl-CoA (n-C14:1CoA) <=> Trans-Tetradec-2-enoyl-CoA  (cytosol)
   Genes: fadB [b3846]
   MetaNetX MNXR96940

6. 3-hydroxyacyl-CoA dehydrogenase (3-oxooctadecanoyl-CoA), peroxisomal (HACD8), EC 1.1.1.35
   (S)-3-Hydroxyoctadecanoyl-CoA + Nicotinamide adenine dinucleotide => 3-Oxooctadecanoyl-CoA + H+ + Nicotinamide adenine dinucleotide - reduced  (cytosol)
   Genes: fadB [b3846] or fadJ [b2341]
   MetaNetX MNXR100549

7. Acetyl-CoA acyltransferase (hexadecanoyl-CoA), (r) (ACACT8r)
   3-Oxooctadecanoyl-CoA + Coenzyme A => Acetyl-CoA + Palmitoyl-CoA (n-C16:0CoA)  (cytosol)
   Genes: fadI [b2342] or fadA [b3845]
   Rhea 35282, 35280; MetaNetX MNXR95204

8. Acetyl-CoA carboxylase (ACCOAC), EC 6.4.1.2
   Acetyl-CoA + ATP + Bicarbonate => ADP + H+ + Malonyl CoA + Phosphate  (cytosol)
   Genes: accD [b2316] and accB [b3255] and accC [b3256] and accA [b0185]
   Rhea 11308, 11311; KEGG R00742; MetaNetX MNXR95219

9. Malonyl-CoA-ACP transacylase (MCOATA), EC 2.3.1.85, 2.3.1.86, 2.3.1.0, 2.3.1.39, 2.3.1.-
   Acyl carrier protein + Malonyl CoA => Coenzyme A + Malonyl-[acyl-carrier protein]  (cytosol)
   Genes: acpP [b1094] and fabD [b1092]
   KEGG R01626; MetaNetX MNXR101421

10. Beta-ketoacyl-ACP synthase (KAS14), EC 2.3.1.180, 2.3.1.85, 2.3.1.86, 2.3.1.179, 2.3.1.-, 2.3.1.41
   Acetyl-ACP + H+ + Malonyl-[acyl-carrier protein] => Acyl carrier protein + Acetoacetyl-ACP + CO2  (cytosol)
   Genes: fabB [b2323] or fabF [b1095]
   KEGG R04355; MetaNetX MNXR100912

11. Acetyl-CoA ACP transacylase (ACOATA), EC 2.3.1.180, 2.3.1.85, 2.3.1.86, 2.3.1.179, 2.3.1.-, 2.3.1.38, 2.3.1.41
   Acyl carrier protein + Acetyl-CoA <=> Acetyl-ACP + Coenzyme A  (cytosol)
   Genes: acpP [b1094] and fabH [b1091]
   KEGG R01624; MetaNetX MNXR95376

12. Malonyl-ACP decarboxylase (MACPD), EC 4.1.1.87
   H+ + Malonyl-[acyl-carrier protein] => Acetyl-ACP + CO2  (cytosol)
   Genes: fabB [b2323]
   KEGG R09482; MetaNetX MNXR101327

13. Beta-ketoacyl-ACP synthase (2) (KAS15), EC 2.3.1.180
   Acetyl-CoA + H+ + Malonyl-[acyl-carrier protein] => Acetoacetyl-ACP + CO2 + Coenzyme A  (cytosol)
   Genes: fabH [b1091]
   KEGG R10707; MetaNetX MNXR100913

14. Acetyl-CoA C-acyltransferase (tetradecanoyl-CoA) (r) (ACACT7r), EC 2.3.1.9, 2.3.1.16, 2.3.1.155
   Acetyl-CoA + Tetradecanoyl-CoA (n-C14:0CoA) <=> 3-Oxohexadecanoyl-CoA + Coenzyme A  (cytosol)
   Genes: fadI [b2342] or fadA [b3845]
   Rhea 18163, 18164; KEGG R03991; MetaNetX MNXR95203

15. 3-hydroxyacyl-CoA dehydrogenase (3-oxohexadecanoyl-CoA) (HACD7), EC 1.1.1.35, 1.1.1.211
   3-Oxohexadecanoyl-CoA + H+ + Nicotinamide adenine dinucleotide - reduced <=> (S)-3-Hydroxyhexadecanoyl-CoA + Nicotinamide adenine dinucleotide  (cytosol)
   Genes: fadJ [b2341] or fadB [b3846]
   Rhea 31161, 31160; KEGG R04737; MetaNetX MNXR100548

16. 3-hydroxyacyl-CoA dehydratase (3-hydroxyhexadecanoyl-CoA) (ECOAH7), EC 4.2.1.17, 4.2.1.74
   (S)-3-Hydroxyhexadecanoyl-CoA <=> H2O + Trans-Hexadec-2-enoyl-CoA  (cytosol)
   Genes: fadJ [b2341] or fadB [b3846]
   Rhea 31163, 31166; KEGG R04738; MetaNetX MNXR97892

17. Acyl-CoA dehydrogenase (hexadecanoyl-CoA) (ACOAD7f), EC 1.3.99.3, 1.3.8.9, 1.3.99.-, 1.3.3.6, 1.3.8.8, 1.3.8.7
   Flavin adenine dinucleotide oxidized + Palmitoyl-CoA (n-C16:0CoA) <=> Flavin adenine dinucleotide reduced + Trans-Hexadec-2-enoyl-CoA  (cytosol)
   Genes: fadE [b0221]
   Rhea 43449, 30748; KEGG R01279; MetaNetX MNXR95301

18. 3-cis-2-trans-enoyl-CoA isomerase (CTECOAI7), EC 5.3.3.8
   Hexadecenoyl-CoA (n-C16:1CoA) <=> Trans-Hexadec-2-enoyl-CoA  (cytosol)
   Genes: fadB [b3846]
   MetaNetX MNXR96941

19. Acetyl-CoA C-acyltransferase (butanoyl-CoA) (r) (ACACT2r), EC 2.3.1.9, 2.3.1.16
   Acetyl-CoA + Butanoyl-CoA => 3-Oxohexanoyl-CoA + Coenzyme A  (cytosol)
   Genes: fadI [b2342] or fadA [b3845]
   Rhea 31114, 31113; KEGG R01177; MetaNetX MNXR95196

20. 3-hydroxyacyl-CoA dehydrogenase (3-oxohexanoyl-CoA) (HACD2), EC 1.1.1.35, 1.1.1.211
   3-Oxohexanoyl-CoA + H+ + Nicotinamide adenine dinucleotide - reduced => (S)-3-Hydroxyhexanoyl-CoA + Nicotinamide adenine dinucleotide  (cytosol)
   Genes: fadB [b3846] or fadJ [b2341]
   Rhea 31145, 31144; KEGG R04748; MetaNetX MNXR100543

21. 3-hydroxyacyl-CoA dehydratase (3-hydroxyhexanoyl-CoA) (ECOAH2), EC 4.2.1.17, 4.2.1.74
   (S)-3-Hydroxyhexanoyl-CoA => H2O + Trans-Hex-2-enoyl-CoA  (cytosol)
   Genes: fadJ [b2341] or fadB [b3846]
   Rhea 30548, 30547; KEGG R04749; MetaNetX MNXR97886

22. Acyl-CoA dehydrogenase (hexanoyl-CoA) (ACOAD2f), EC 1.3.99.3
   Flavin adenine dinucleotide reduced + Trans-Hex-2-enoyl-CoA => Flavin adenine dinucleotide oxidized + Hexanoyl-CoA (n-C6:0CoA)  (cytosol)
   Genes: fadE [b0221]
   MetaNetX MNXR95303

23. Acetyl-CoA C-acyltransferase (hexanoyl-CoA) (r) (ACACT3r), EC 2.3.1.9
   Acetyl-CoA + Hexanoyl-CoA (n-C6:0CoA) => 3-Oxooctanoyl-CoA + Coenzyme A  (cytosol)
   Genes: fadI [b2342] or fadA [b3845]
   MetaNetX MNXR95197

24. 3-hydroxyacyl-CoA dehydrogenase (3-oxooctanoyl-CoA) (HACD3), EC 1.1.1.35, 1.1.1.211
   3-Oxooctanoyl-CoA + H+ + Nicotinamide adenine dinucleotide - reduced => (S)-3-Hydroxyoctanoyl-CoA + Nicotinamide adenine dinucleotide  (cytosol)
   Genes: fadB [b3846] or fadJ [b2341]
   Rhea 31196, 31198; KEGG R04745; MetaNetX MNXR100544

25. 3-hydroxyacyl-CoA dehydratase (3-hydroxyoctanoyl-CoA) (ECOAH3), EC 4.2.1.17, 4.2.1.74
   (S)-3-Hydroxyoctanoyl-CoA => H2O + Trans-Oct-2-enoyl-CoA  (cytosol)
   Genes: fadJ [b2341] or fadB [b3846]
   Rhea 31202, 31200; KEGG R04746; MetaNetX MNXR97888

26. Acyl-CoA dehydrogenase (octanoyl-CoA) (ACOAD3f), EC 1.3.99.3, 1.3.99.-, 1.3.3.6, 1.3.8.8, 1.3.8.7
   Flavin adenine dinucleotide reduced + Trans-Oct-2-enoyl-CoA => Flavin adenine dinucleotide oxidized + Octanoyl-CoA (n-C8:0CoA)  (cytosol)
   Genes: fadE [b0221]
   Rhea 48182, 30945; KEGG R03777; MetaNetX MNXR95304

27. Acetyl-CoA C-acyltransferase (octanoyl-CoA) (r) (ACACT4r), EC 2.3.1.9, 2.3.1.16
   Acetyl-CoA + Octanoyl-CoA (n-C8:0CoA) => 3-Oxodecanoyl-CoA + Coenzyme A  (cytosol)
   Genes: fadI [b2342] or fadA [b3845]
   Rhea 31087, 31089; KEGG R03778; MetaNetX MNXR95198

28. 3-hydroxyacyl-CoA dehydrogenase (3-oxodecanoyl-CoA) (HACD4), EC 1.1.1.35, 1.1.1.211
   3-Oxodecanoyl-CoA + H+ + Nicotinamide adenine dinucleotide - reduced => (S)-3-Hydroxydecanoyl-CoA + Nicotinamide adenine dinucleotide  (cytosol)
   Genes: fadB [b3846] or fadJ [b2341]
   Rhea 31190, 31187; KEGG R04743; MetaNetX MNXR100545

29. 3-hydroxyacyl-CoA dehydratase (3-hydroxydecanoyl-CoA) (ECOAH4), EC 4.2.1.17, 4.2.1.74
   (S)-3-Hydroxydecanoyl-CoA => Trans-Dec-2-enoyl-CoA + H2O  (cytosol)
   Genes: fadJ [b2341] or fadB [b3846]
   Rhea 31193, 31191; KEGG R04744; MetaNetX MNXR97889

30. Acyl-CoA dehydrogenase (decanoyl-CoA) (ACOAD4f), EC 1.3.99.3
   Trans-Dec-2-enoyl-CoA + Flavin adenine dinucleotide reduced => Decanoyl-CoA (n-C10:0CoA) + Flavin adenine dinucleotide oxidized  (cytosol)
   Genes: fadE [b0221]
   MetaNetX MNXR95298

31. Acetyl-CoA C-acyltransferase (decanoyl-CoA) (r) (ACACT5r), EC 2.3.1.9
   Acetyl-CoA + Decanoyl-CoA (n-C10:0CoA) => 3-Oxododecanoyl-CoA + Coenzyme A  (cytosol)
   Genes: fadA [b3845] or fadI [b2342]
   MetaNetX MNXR95199

32. 3-hydroxyacyl-CoA dehydrogenase (3-oxododecanoyl-CoA) (HACD5), EC 1.1.1.35, 1.1.1.211
   3-Oxododecanoyl-CoA + H+ + Nicotinamide adenine dinucleotide - reduced => (S)-3-Hydroxydodecanoyl-CoA + Nicotinamide adenine dinucleotide  (cytosol)
   Genes: fadB [b3846] or fadJ [b2341]
   Rhea 31182, 31181; KEGG R04741; MetaNetX MNXR100546

33. 3-hydroxyacyl-CoA dehydratase (3-hydroxydodecanoyl-CoA) (ECOAH5), EC 4.2.1.17, 4.2.1.74
   (S)-3-Hydroxydodecanoyl-CoA => Trans-Dodec-2-enoyl-CoA + H2O  (cytosol)
   Genes: fadJ [b2341] or fadB [b3846]
   Rhea 31078, 31075; KEGG R04170; MetaNetX MNXR97890

34. Acyl-CoA dehydrogenase (dodecanoyl-CoA) (ACOAD5f), EC 1.3.99.3, 1.3.99.-, 1.3.3.6, 1.3.8.8, 1.3.8.7
   Trans-Dodec-2-enoyl-CoA + Flavin adenine dinucleotide reduced => Dodecanoyl-CoA (n-C12:0CoA) + Flavin adenine dinucleotide oxidized  (cytosol)
   Genes: fadE [b0221]
   Rhea 47298, 47296; KEGG R03857; MetaNetX MNXR95299

35. Acetyl-CoA C-acyltransferase (dodecanoyl-CoA) (r) (ACACT6r), EC 2.3.1.9, 2.3.1.16
   Acetyl-CoA + Dodecanoyl-CoA (n-C12:0CoA) <=> 3-Oxotetradecanoyl-CoA + Coenzyme A  (cytosol)
   Genes: fadI [b2342] or fadA [b3845]
   Rhea 31093, 31094; KEGG R03858; MetaNetX MNXR95201

36. 3-hydroxyacyl-CoA dehydrogenase (3-oxotetradecanoyl-CoA) (HACD6), EC 1.1.1.35, 1.1.1.211
   3-Oxotetradecanoyl-CoA + H+ + Nicotinamide adenine dinucleotide - reduced <=> (S)-3-Hydroxytetradecanoyl-CoA + Nicotinamide adenine dinucleotide  (cytosol)
   Genes: fadB [b3846] or fadJ [b2341]
   Rhea 31169, 31167; KEGG R04739; MetaNetX MNXR100547

37. Acetyl-CoA C-acetyltransferase (ACACT1r), EC 2.3.1.9
   2 Acetyl-CoA => Acetoacetyl-CoA + Coenzyme A  (cytosol)
   Genes: atoB [b2224] or fadI [b2342] or fadA [b3845]
   Rhea 21038, 21037; KEGG R00238; MetaNetX MNXR95194

38. 3-hydroxyacyl-CoA dehydrogenase (acetoacetyl-CoA) (HACD1), EC 1.1.1.35
   Acetoacetyl-CoA + H+ + Nicotinamide adenine dinucleotide - reduced => (S)-3-Hydroxybutanoyl-CoA + Nicotinamide adenine dinucleotide  (cytosol)
   Genes: fadB [b3846] or fadJ [b2341]
   Rhea 30801, 30802; KEGG R01975; MetaNetX MNXR100541

39. 3-hydroxyacyl-CoA dehydratase (3-hydroxybutanoyl-CoA) (ECOAH1), EC 4.2.1.150, 4.2.1.17, 4.2.1.55
   (S)-3-Hydroxybutanoyl-CoA => Crotonoyl-CoA + H2O  (cytosol)
   Genes: fadJ [b2341] or fadB [b3846]
   Rhea 26559, 26558; KEGG R03026; MetaNetX MNXR97883

40. Acyl-CoA dehydrogenase (butanoyl-CoA) (ACOAD1fr)
   Crotonoyl-CoA + Flavin adenine dinucleotide reduced => Butanoyl-CoA + Flavin adenine dinucleotide oxidized  (cytosol)
   Genes: ydiO [b1695]

41. Acyl-CoA dehydrogenase (butanoyl-CoA) (ACOAD1f), EC 1.3.99.3, 1.3.8.1, 1.3.99.-, 1.3.3.6, 1.3.8.7
   Butanoyl-CoA + Flavin adenine dinucleotide oxidized => Crotonoyl-CoA + Flavin adenine dinucleotide reduced  (cytosol)
   Genes: fadE [b0221]
   Rhea 24006, 30733; KEGG R01175; MetaNetX MNXR95302

42. 3-cis-2-trans-enoyl-CoA isomerase (CTECOAI8), EC 5.3.3.8
   Octadecenoyl-CoA (n-C18:1CoA) => Trans-Octadec-2-enoyl-CoA  (cytosol)
   Genes: fadB [b3846]
   MetaNetX MNXR96942